Phosphatidylcholine Biosynthesis PC(20:4(8Z,11Z,14Z,17Z)/18:4(6Z,9Z,12Z,15Z)) (SMP0166585)

Organism: Rattus norvegicus
Category: Metabolite Pathway / Metabolic

Description
Phosphatidylcholines (PC) are a class of phospholipids that incorporate a phosphocholine headgroup into a diacylglycerol backbone. They are the most abundant phospholipid in eukaryotic cell membranes and has both structural and signalling roles. In eukaryotes, there exist two phosphatidylcholine biosynthesis pathways: the Kennedy pathway and the methylation pathway. The Kennedy pathway begins with the direct phosphorylation of free choline into phosphocholine followed by conversion into CDP-choline and subsequently phosphatidylcholine. It is the major synthesis route in animals. The methylation pathway involves the 3 successive methylations of phosphatidylethanolamine to form phosphatidylcholine. The first reaction of the Kennedy pathway involves the cytosol-localized enzyme choline/ethanolamine kinase catalyzing the conversion of choline into phosphocholine. Second, choline-phosphate cytidylyltransferase, localized to the endoplasmic reticulum membrane, catalyzes the conversion of phosphocholine to CDP-choline. Last, choline/ethanolaminephosphotransferase catalyzes phosphatidylcholine biosynthesis from CDP-choline. It requires either magnesium or manganese ions as cofactors. A parallel Kennedy pathway forms phosphatidylethanolamine from ethanolamine - the only difference being a different enzyme, ethanolamine-phosphate cytidylyltransferase, catalyzing the second step. Phosphatidylethanolamine is also synthesized from phosphatidylserine in the mitochondrial membrane by phosphatidylserine decarboxylase. Phosphatidylethanolamine funnels into the methylation pathway in which phosphatidylethanolamine N-methyltransferase (PEMT) then catalyzes three sequential N-methylation steps to convert phosphatidylethanolamine to phosphatidylcholine. PEMT uses S-adenosyl-L-methionine as a methyl donor.

Reactions among these elements
1. Ethanolamine + Adenosine triphosphate => O-Phosphoethanolamine + Adenosine diphosphate + Hydrogen Ion; catalyst: Choline/ethanolamine kinase (Chka)
2. Cytidine triphosphate + O-Phosphoethanolamine => Pyrophosphate + CDP-ethanolamine; catalyst: Ethanolamine-phosphate cytidylyltransferase (Pcyt2)
3. CDP-ethanolamine + DG(20:4(8Z,11Z,14Z,17Z)/18:4(6Z,9Z,12Z,15Z)/0:0) => Cytidine monophosphate + PE(20:4(8Z,11Z,14Z,17Z)/18:4(6Z,9Z,12Z,15Z)); catalyst: Choline/ethanolaminephosphotransferase
4. S-Adenosylmethionine + PE(20:4(8Z,11Z,14Z,17Z)/18:4(6Z,9Z,12Z,15Z)) => S-Adenosylhomocysteine + PE-NMe(20:4(8Z,11Z,14Z,17Z)/18:4(6Z,9Z,12Z,15Z)); catalyst: Phosphatidylethanolamine N-methyltransferase
5. PE-NMe(20:4(8Z,11Z,14Z,17Z)/18:4(6Z,9Z,12Z,15Z)) + S-Adenosylmethionine => PE-NMe2(20:4(8Z,11Z,14Z,17Z)/18:4(6Z,9Z,12Z,15Z)) + S-Adenosylhomocysteine; catalyst: Phosphatidylethanolamine N-methyltransferase
6. S-Adenosylmethionine + PE-NMe2(20:4(8Z,11Z,14Z,17Z)/18:4(6Z,9Z,12Z,15Z)) => S-Adenosylhomocysteine + PC(20:4(8Z,11Z,14Z,17Z)/18:4(6Z,9Z,12Z,15Z)); catalyst: Phosphatidylethanolamine N-methyltransferase
7. Choline + Adenosine triphosphate => Phosphorylcholine + Adenosine diphosphate; catalyst: Choline/ethanolamine kinase (Chka)
8. Phosphorylcholine + Cytidine triphosphate + Hydrogen Ion => CDP-Choline + Pyrophosphate; catalyst: Choline-phosphate cytidylyltransferase (Pcyt1a)
9. CDP-Choline + DG(20:4(8Z,11Z,14Z,17Z)/18:4(6Z,9Z,12Z,15Z)/0:0) => Cytidine monophosphate + Hydrogen Ion + PC(20:4(8Z,11Z,14Z,17Z)/18:4(6Z,9Z,12Z,15Z)); catalyst: Choline/ethanolaminephosphotransferase
10. Phosphorylcholine => CDP-Choline; catalyst: Choline-phosphate cytidylyltransferase A (Pcyt2)
11. PS(20:4(8Z,11Z,14Z,17Z)/18:4(6Z,9Z,12Z,15Z)) => PE(20:4(8Z,11Z,14Z,17Z)/18:4(6Z,9Z,12Z,15Z)) + Carbon dioxide; catalyst: Phosphatidylserine decarboxylase

Proteins
Ethanolamine-phosphate cytidylyltransferase (Pcyt2, Q6AZ30); Ethanolamine-phosphate cytidylyltransferase (Pcyt2, O88637); Phosphatidylethanolamine N-methyltransferase (Pemt, Q08388); Phosphatidylethanolamine N-methyltransferase (Pemt, Q5BK89); Choline-phosphate cytidylyltransferase; Choline/ethanolamine kinase; Choline/EthanolaminePhosphoTransferase

Genes in the diagram
Pcyt1b, Etnk2, Selenoi, Pisd

Metabolites
Adenosine diphosphate; Adenosine triphosphate; Carbon dioxide; CDP-Choline; CDP-ethanolamine; Choline; Cytidine monophosphate; Cytidine triphosphate; DG(20:4(8Z,11Z,14Z,17Z)/18:4(6Z,9Z,12Z,15Z)/0:0); Ethanolamine; Hydrogen Ion; O-Phosphoethanolamine; PC(20:4(8Z,11Z,14Z,17Z)/18:4(6Z,9Z,12Z,15Z)); PE(20:4(8Z,11Z,14Z,17Z)/18:4(6Z,9Z,12Z,15Z)); PE-NMe(20:4(8Z,11Z,14Z,17Z)/18:4(6Z,9Z,12Z,15Z)); PE-NMe2(20:4(8Z,11Z,14Z,17Z)/18:4(6Z,9Z,12Z,15Z)); Phosphorylcholine; PS(20:4(8Z,11Z,14Z,17Z)/18:4(6Z,9Z,12Z,15Z)); Pyrophosphate; S-Adenosylhomocysteine; S-Adenosylmethionine

References
PMID 10493918, PMID 15489334, PMID 22673903, PMID 15057822, PMID 15632090